AGORA2 Klebsiella pneumoniae VAKPC278: Glutathione metabolism
Organism: Klebsiella pneumoniae VAKPC278
13 reactions and 28 genes.
Reactions are grouped by the subsystem they have in other AGORA2 strains.

1. Alanyl Aminopeptidase (Cys-Gly), EC 3.4.11.1, 3.4.11.2, 3.4.11.23, 3.4.13.-, 3.4.13.18
   L-cysteinylglycine + H2O => L-cysteine + Glycine  (cytoplasm)
   Genes: WP_002904806.1 or Y976_RS04550 or Y976_RS20765 or Y976_RS06360 or Y976_RS24295 or Y976_RS04220 or Y976_RS24995 or Y976_RS15305 or WP_002913953.1 or Y976_RS24995
   Rhea 28786; KEGG R00899; MetaNetX MNXR95828

2. Gamma-Glutamylcysteine Synthetase, EC 6.3.2.2
   ATP + L-cysteine + L-glutamate => ADP + gamma-L-Glutamyl-L-cysteine + H+ + phosphate  (cytoplasm)
   Genes: Y976_RS14600 or WP_002914353.1
   Rhea 13288; KEGG R00894; MetaNetX MNXR100074

3. Glutathione Synthetase, EC 6.3.2.3
   ATP + gamma-L-Glutamyl-L-cysteine + Glycine => ADP + Reduced glutathione + H+ + phosphate  (cytoplasm)
   Genes: Y976_RS12925
   Rhea 13560; KEGG R00497; MetaNetX MNXR100450

4. Glutathione: 15-HPETE oxidoreductase
   15(S)-HPETE(1-) + 2 Reduced glutathione <=> Oxidized glutathione + H2O + (15S)-15-Hydroxy-5,8,11-cis-13-trans-eicosatetraenoate  (cytoplasm)
   Genes: Y976_RS18700 or WP_002901230.1 or WP_002909084.1

5. glutathione disulfide reductase, EC 1.8.1.7
   2 Reduced glutathione + NADP+ <=> Oxidized glutathione + H+ + NADPH  (cytoplasm)
   Genes: Y976_RS10230
   MetaNetX MNXR2826

6. Glutathione Peroxidase, EC 1.11.1.9
   2 Reduced glutathione + Hydrogen peroxide => Oxidized glutathione + 2 H2O  (cytoplasm)
   Genes: WP_002909084.1 or WP_002901230.1 or Y976_RS18700 or Y976_RS18700 or WP_002909084.1 or WP_002901230.1
   MetaNetX MNXR2828

7. Glutathione:poly(4-glutamyl-cysteinyl)glycine 4-glutamylcysteinyltransferase
   (gamma-Glutamylcysteine)n-glycine + Reduced glutathione <=> [Glu(-Cys)]n+1-Gly + Glycine  (cytoplasm)
   Genes: WP_004151413.1 or WP_004151873.1

8. (5-L-Glutamyl)-L-Amino-Acid 5-Glutamyltransferase (Cyclizing), EC 2.3.2.4
   gamma-L-Glutamyl-L-cysteine => 5-oxoprolinate + L-cysteine  (cytoplasm)
   Genes: WP_002910650.1 or WP_002886724.1
   KEGG R02743; MetaNetX MNXR105350

9. 5-Oxoproline Amidohydrolase (ATP-Hydrolysing) (Ir), EC 3.5.2.9
   5-oxoprolinate + ATP + 2 H2O => ADP + L-glutamate + H+ + phosphate  (cytoplasm)
   Genes: WP_002916572.1 or WP_004151024.1 or Y976_RS12960
   MetaNetX MNXR33124

10. (5-Glutamyl)-peptide:amino-acid 5-glutamyltransferase, EC 2.3.2.2
   L-3-Cyanoalanine + L-glutamate + H+ <=> gamma-Glutamyl-beta-cyanoalanine + H2O  (cytoplasm)
   Genes: Y976_RS20315 or Y976_RS10520
   MetaNetX MNXR74185

11. (5-Glutamyl)-peptide:amino-acid 5-glutamyltransferase, EC 2.3.2.2
   L-3-Cyanoalanine + L-glutamate + 2 H+ => gamma-Glutamyl-3-aminopropiononitrile + CO2 + H2O  (cytoplasm)
   Genes: Y976_RS20315 or Y976_RS10520
   MetaNetX MNXR79647

12. Gamma-glutamyltransferase, EC 2.3.2.2
   L-cysteinylglycine + L-glutamate => Reduced glutathione + H2O  (cytoplasm)
   Genes: Y976_RS20315 or Y976_RS10520
   MetaNetX MNXR31648

13. trypanothione:hydroperoxide oxidoreductase
   N1,N8-Bis(glutathionyl)spermidine + Hydroperoxide <=> H2O + ROH + Trypanothione disulfide  (cytoplasm)
   Genes: WP_002906030.1 or WP_002913805.1 or WP_002890386.1